One subsystem of Burkholderia_cepacia_R1808_SEED_model (yw595/SEED), a genome-scale metabolic model of Burkholderia cepacia: 5 reactions and 6 genes.

1. L-Arginine carboxy-lyase, EC 4.1.1.19
   L-Arginine + H+ => CO2 + Agmatine  (cytosol)
   Genes: (peg.3074) or (peg.6519)

2. Agmatine amidinohydrolase, EC 3.5.3.11
   H2O + Agmatine <=> Urea + Putrescine  (cytosol)
   Genes: (peg.2309) or (peg.2482)

3. S-Adenosylmethioninamine:putrescine 3-aminopropyltransferase, EC 2.5.1.16
   Putrescine + S-Adenosylmethioninamine <=> H+ + 5-Methylthioadenosine + Spermidine  (cytosol)
   Genes: peg.3723

4. Methylthioadenosine methylthioribohydrolase, EC 3.2.2.9
   H2O + 5-Methylthioadenosine <=> Adenine + 5-Methylthio-D-ribose  (cytosol)
   Genes: peg.4153

5. L-Ornithine carboxy-lyase, EC 4.1.1.17
   Ornithine + H+ => CO2 + Putrescine  (cytosol)
   Genes: (peg.3074) or (peg.6519)

Genes: peg.3074, peg.6519, peg.3723, peg.4153, peg.2309, peg.2482

Subsystem: Polyamine Metabolism